Lactobacillus kefiranofaciens strain 249_LKEF (Tjmoutinho/Lactobacillus): Drug metabolism - cytochrome P450
Organism: Lactobacillus kefiranofaciens
3 reactions and 1 gene.
The model file names no subsystems; reactions are grouped by the subsystem or pathway that their identifiers have in BiGG, VMH, KEGG or MetaCyc, so a group may be only a fragment of its pathway.

1. 4-hydroxy-5-phenyltetrahydro-1,3-oxazin-2-one:NAD+ oxidoreductase, EC 1.1.1.1
   NAD + 4-Hydroxy-5-phenyltetrahydro-1,3-oxazin-2-one <-> NADH + H+ + 5-Phenyl-1,3-oxazinane-2,4-dione  (cytosol)
   Genes: 267818_._3_._peg_._10

2. alcophosphamide:NAD+ oxidoreductase, EC 1.1.1.1
   NADH + H+ + Aldophosphamide <-> NAD + Alcophosphamide  (cytosol)
   Genes: 267818_._3_._peg_._10

3. 2-phenyl-1,3-propanediol monocarbamate:NAD+ oxidoreductase, EC 1.1.1.1
   NAD + 2-Phenyl-1,3-propanediol monocarbamate <-> NADH + H+ + 3-Carbamoyl-2-phenylpropionaldehyde  (cytosol)
   Genes: 267818_._3_._peg_._10